Inorganic Ion Transport and Metabolism in Gemmatimonas aurantiaca T 27
Subsystem of EMBL GEMs Gemmatimonas aurantiaca T 27, a genome-scale metabolic model of Gemmatimonas aurantiaca T 27. It holds 37 reactions and 20 genes.
The model file names no subsystems; reactions are grouped by the subsystem or pathway that their identifiers have in BiGG, VMH, KEGG or MetaCyc, so a group may be only a fragment of its pathway.

1. Calcium / sodium antiporter (1:1)
   Calcium [cytosol] + Sodium [periplasm] <-> Sodium [cytosol] + Calcium [periplasm]

2. Chloride transport out via proton antiport (2:1) (periplasm)
   H+ [cytosol] + 2 Chloride [periplasm] -> 2 Chloride [cytosol] + H+ [periplasm]

3. Cobalt (Co+2) ABC transporter (periplasm)
   ATP [cytosol] + Co2+ [cytosol] + H2O [cytosol] -> ADP [cytosol] + H+ [cytosol] + Phosphate [cytosol] + Co2+ [periplasm]
   Genes: WP_041265334.1

4. Cobalt (Co+2) transport out via proton antiport (periplasm)
   Co2+ [cytosol] + H+ [periplasm] -> H+ [cytosol] + Co2+ [periplasm]
   Genes: WP_012683449.1

5. Cuprous Oxidase (Cu+1), EC 1.16.3
   4 Cu+ + 4 H+ + O2 -> 4 Cu2+ + 2 H2O  (periplasm)
   Genes: WP_012682812.1

6. Copper transport in via permease (no H+)
   Cu2+ [periplasm] -> Cu2+ [cytosol]

7. Copper (Cu+2) ABC transporter (periplasm), EC 3.6.3.4
   ATP [cytosol] + Cu2+ [cytosol] + H2O [cytosol] -> ADP [cytosol] + H+ [cytosol] + Phosphate [cytosol] + Cu2+ [periplasm]
   Genes: WP_041265334.1

8. FMNH2-dependent monooxygenase, EC 1.14.14.5
   Reduced FMN + Isethionic acid + O2 -> FMN + Glycolaldehyde + H+ + H2O + Sulfite  (cytosol)
   Genes: WP_015894366.1

9. FMNH2-dependent monooxygenase (methanesulfonate), EC 1.14.14.5
   Reduced FMN + Methanesulfonate + O2 -> Formaldehyde + FMN + H+ + H2O + Sulfite  (cytosol)
   Genes: WP_015894366.1

10. FMNH2-dependent monooxygenase (ethanesulfonate)
   Ethanesulfonate + Reduced FMN + O2 -> Acetaldehyde + FMN + H+ + H2O + Sulfite  (cytosol)
   Genes: WP_015894366.1

11. FMNH2-dependent monooxygenase (butanesulfonate), EC 1.14.14.5
   Butanesulfonate + Reduced FMN + O2 -> Butanal + FMN + H+ + H2O + Sulfite  (cytosol)
   Genes: WP_015894366.1

12. FMNH2-dependent monooxygenase (sulfoacetate)
   Reduced FMN + O2 + Sulfoacetate -> FMN + Glyoxylate + H+ + H2O + Sulfite  (cytosol)
   Genes: WP_015894366.1

13. Iron (II) transport via ABC system (periplasm)
   ATP [cytosol] + H2O [cytosol] + Fe2+ [periplasm] -> ADP [cytosol] + Fe2+ [cytosol] + H+ [cytosol] + Phosphate [cytosol]
   Genes: WP_012682697.1 or WP_012683391.1 or WP_015895565.1

14. Enterochelin transport (secretion periplasm)
   Enterochelin [periplasm] + H+ [periplasm] -> H+ [cytosol] + Enterochelin [extracellular space]
   Genes: WP_012682637.1 or WP_015894685.1

15. Ferroxidase, EC 1.16.3.1
   4 Fe2+ + 4 H+ + O2 -> 4 Fe3+ + 2 H2O  (periplasm)
   Genes: WP_012682812.1

16. Mercury (Hg+2) ABC transporter (periplasm)
   ATP [cytosol] + H2O [cytosol] + Hg2+ [cytosol] -> ADP [cytosol] + H+ [cytosol] + Phosphate [cytosol] + Hg2+ [periplasm]
   Genes: WP_041265334.1

17. Magnesium (Mg+2) ABC transporter (ubtake, periplasm), EC 3.6.3.2
   ATP [cytosol] + H2O [cytosol] + Magnesium [periplasm] -> ADP [cytosol] + H+ [cytosol] + Magnesium [cytosol] + Phosphate [cytosol]
   Genes: WP_015894515.1

18. Manganese (Mn+2) transport out via proton antiport (periplasm)
   Mn2+ [cytosol] + H+ [periplasm] -> H+ [cytosol] + Mn2+ [periplasm]
   Genes: WP_012683449.1

19. Sodium proton antiporter (H:NA is 2) (periplasm)
   Sodium [cytosol] + 2 H+ [periplasm] -> 2 H+ [cytosol] + Sodium [periplasm]
   Genes: WP_012681769.1

20. Sodium transport out via proton antiport (cytoplasm to periplasm)
   Sodium [cytosol] + H+ [periplasm] -> H+ [cytosol] + Sodium [periplasm]
   Genes: WP_012682530.1

21. Ammonia reversible transport (periplasm)
   Ammonium [periplasm] <-> Ammonium [cytosol]
   Genes: none (spontaneous)

22. Nitrate transport in via nitrite antiport (periplasm)
   Nitrite [cytosol] + Nitrate [periplasm] -> Nitrate [cytosol] + Nitrite [periplasm]

23. O2 transport via diffusion (periplasm)
   O2 [periplasm] <-> O2 [cytosol]
   Genes: none (spontaneous)

24. Phosphate reversible transport via symport (periplasm)
   H+ [periplasm] + Phosphate [periplasm] <-> H+ [cytosol] + Phosphate [cytosol]
   Genes: WP_015894184.1

25. Phosphate transport via ABC system (uptake, periplasm), EC 3.6.3.27
   ATP [cytosol] + H2O [cytosol] + Phosphate [periplasm] -> ADP [cytosol] + H+ [cytosol] + 2 Phosphate [cytosol]
   Genes: WP_015894176.1 and WP_015894177.1 and WP_015894178.1 and WP_015894180.1

26. Sulfate transport in via proton symport (periplasm to cytoplasm)
   H+ [periplasm] + Sulfate [periplasm] -> H+ [cytosol] + Sulfate [cytosol]

27. Cadmium (Cd+2) ABC transporter (periplasm), EC 3.6.3.46
   ATP [cytosol] + Cadmium [cytosol] + H2O [cytosol] -> ADP [cytosol] + H+ [cytosol] + Phosphate [cytosol] + Cadmium [periplasm]
   Genes: WP_041265334.1

28. Cadmium (+2) transport in via permease (no H+)
   Cadmium [periplasm] -> Cadmium [cytosol]

29. Cadmium (Cd+2) transport out via proton antiport (periplasm)
   Cadmium [cytosol] + H+ [periplasm] -> H+ [cytosol] + Cadmium [periplasm]
   Genes: WP_012683449.1

30. Potassium transport in via proton symport (periplasm)
   H+ [periplasm] + Potassium [periplasm] -> H+ [cytosol] + Potassium [cytosol]
   Genes: WP_012682012.1

31. Potassium transport out via proton antiport (periplasm)
   Potassium [cytosol] + H+ [periplasm] -> H+ [cytosol] + Potassium [periplasm]
   Genes: WP_012682284.1 or WP_015894689.1

32. Nickle (Ni+2) ABC transporter (periplasm), EC 3.6.3.24
   ATP [cytosol] + H2O [cytosol] + Nickel [cytosol] -> ADP [cytosol] + H+ [cytosol] + Phosphate [cytosol] + Nickel [periplasm]
   Genes: WP_041265334.1

33. Nickel (+2) transport in via permease (no H+)
   Nickel [periplasm] -> Nickel [cytosol]

34. Nickle (Ni+2) transport out via proton antiport (periplasm)
   Nickel [cytosol] + H+ [periplasm] -> H+ [cytosol] + Nickel [periplasm]
   Genes: WP_012683449.1

35. Zinc (Zn+2) ABC transporter, efflux (periplasm), EC 3.6.3.5
   ATP [cytosol] + H2O [cytosol] + Zinc [cytosol] -> ADP [cytosol] + H+ [cytosol] + Phosphate [cytosol] + Zinc [periplasm]
   Genes: WP_041265334.1

36. Zinc transport in via permease (no H+)
   Zinc [periplasm] -> Zinc [cytosol]

37. Zinc (Zn+2) transport out via proton antiport (periplasm)
   Zinc [cytosol] + H+ [periplasm] -> H+ [cytosol] + Zinc [periplasm]
   Genes: WP_012683449.1